Starch and sucrose metabolism in Streptococcus pneumoniae GA47597
Subsystem of AGORA2 Streptococcus pneumoniae GA47597, a genome-scale metabolic model of Streptococcus pneumoniae GA47597, version 2.01. It holds 19 reactions and 7 genes.

- Maltose + maltotriose => D-glucose + Maltotetraose in the cytosol. Amylomaltase (maltotriose) (EC 2.4.1.25), encoded by CN37_RS13055.
- Water + alpha-Methyl-D-glucoside <=> D-glucose + methanol in the cytosol. beta-glucosidase (methyl-alpha-D-glucoside) (EC 3.2.1.21), encoded by CN37_RS04350 or CN37_RS12530.
- Water + beta-Methylglucoside <=> D-glucose + methanol in the cytosol. beta-glucosidase (EC 3.2.1.21), encoded by CN37_RS12530 or CN37_RS04350.
- Maltose + Maltotetraose => D-glucose + maltopentaose in the cytosol. Amylomaltase (maltotetraose) (EC 2.4.1.25), encoded by CN37_RS13055.
- Maltose + maltopentaose => D-glucose + Maltohexaose in the cytosol. Amylomaltase (maltopentaose) (EC 2.4.1.25), encoded by CN37_RS13055.
- Maltose + Maltohexaose => D-glucose + maltoheptaose in the cytosol. Amylomaltase (maltohexaose) (EC 2.4.1.25), encoded by CN37_RS13055.
- maltoheptaose + hydrogenphosphate <=> D-Glucose 1-phosphate + Maltohexaose in the cytosol. Maltodextrin phosphorylase (maltoheptaose) (EC 2.4.1.1), encoded by CN37_RS13050.
- maltopentaose + hydrogenphosphate <=> D-Glucose 1-phosphate + Maltotetraose in the cytosol. Maltodextrin phosphorylase (maltopentaose) (EC 2.4.1.1), encoded by CN37_RS13050.
- Maltohexaose + hydrogenphosphate <=> D-Glucose 1-phosphate + maltopentaose in the cytosol. Maltodextrin phosphorylase (maltohexaose) (EC 2.4.1.1), encoded by CN37_RS13050.
- glycogen, structure 2 (glycogenin-1,6-{7[1,4-Glc], 4[1,4-Glc]}) + 8 Water => 8 D-glucose + glycogen, structure 4 (glycogenin-1,6-{2[1,4-Glc], [1,4-Glc]}) in the extracellular space. Alpha-Amylase, Extracellular (Glygn2 -> Glygn4), no gene assigned.
- glycogen, structure 4 (glycogenin-1,6-{2[1,4-Glc], [1,4-Glc]}) + Water => D-glucose + glycogen, structure 5 (glycogenin-2[1,4-Glc]) in the extracellular space. Oligo-1, 6-Glucosidase (Glygn4 -> Glygn5), Extracellular, no gene assigned.
- glycogen, structure 5 (glycogenin-2[1,4-Glc]) + Water => Tyr-194 of apo-glycogenin protein (primer for glycogen synthesis) + Maltose in the extracellular space. Glucoamylase, Extracellular (Glygn5 -> Malt), no gene assigned.
- cellobiose + Water => 2 D-glucose in the cytosol. 1,4-beta-D-Glucan glucohydrolase (EC 3.2.1.21), encoded by CN37_RS04350 or CN37_RS12530.
- Water + Sucrose 6-phosphate => D-Fructose + D-Glucose 6-phosphate in the cytosol. beta-fructofuranosidase (EC 3.2.1.26), no gene assigned.
- ADP alpha-D-glucoside(2-) => ADP + Glycogen + proton in the cytosol. glycogen synthase (ADPGlc) (EC 2.4.1.21), encoded by CN37_RS08165.
- Glycogen + hydrogenphosphate => D-Glucose 1-phosphate in the cytosol. glycogen phosphorylase, encoded by CN37_RS13050.
- Water + Maltose => 2 D-glucose in the cytosol. Alpha-Glucosidase (EC 3.2.1.20), encoded by CN37_RS04545.
- Water + Maltose 6-phosphate => D-Glucose 6-phosphate + D-glucose in the cytosol. maltose-6-phosphate hydrolase (EC 3.2.1.122), no gene assigned.
- Water + alpha,alpha-Trehalose 6-phosphate => D-Glucose 6-phosphate + D-glucose in the cytosol. trehalose-6-phosphate hydrolase (EC 3.2.1.93), encoded by CN37_RS11705.